AGORA2 Escherichia coli KTE232: Aminosugar metabolism
Organism: Escherichia coli KTE232
18 reactions and 32 genes.

- N-acetylneuraminate → N-acetyl-D-mannosamine + Pyruvate in the cytosol. N-Acetylneuraminate lyase (EC 4.1.3.3), encoded by (WP_000224714.1 or WGQ_RS05705) or (WP_000224714.1 or WGQ_RS05705).
- N-acetyl-D-mannosamine + ATP → N-acetyl-D-mannosamine 6-phosphate(2-) + ADP + H+ in the cytosol. N-Acetyl-D-Mannosamine Kinase (EC 2.7.1.60), encoded by WGQ_RS05720 or WP_001544127.1.
- N-acetyl-D-mannosamine 6-phosphate(2-) ⇌ N-acetyl-D-glucosamine 6-phosphate(2-) in the cytosol. N-acetylmannosamine 6-phosphate epimerase (EC 5.1.3.9), encoded by WGQ_RS05715 or WP_001300570.1.
- N-acetyl-D-glucosamine 6-phosphate(2-) ⇌ N-Acetyl-D-glucosamine 1-phosphate in the cytosol. Phosphoacetylglucosamine Mutase (EC 5.4.2.3), encoded by WGQ_RS21995 or WP_000090611.1 or WP_000816480.1.
- N-Acetyl-D-glucosamine 1-phosphate + H+ + UTP → Diphosphate + UDP-N-acetyl-alpha-D-glucosamine(2-) in the cytosol. UDP-N-Acetylglucosamine Diphosphorylase (EC 2.7.7.23), encoded by 1169365.3.3939_5_4.peg.
- UDP-N-acetyl-alpha-D-glucosamine(2-) ⇌ UDP-N-acetyl-D-mannosamine in the cytosol. UDP-N-acetylglucosamine 2-epimerase (EC 5.1.3.14), encoded by WP_000866670.1 or WGQ_RS03020.
- H2O + 2 NAD+ + UDP-N-acetyl-D-mannosamine → 3 H+ + 2 NADH + UDP-N-acetyl-D-mannosaminouronate in the cytosol. UDP-N-acetyl-D-mannosamine oxidoreductase (EC 1.1.1.336), encoded by WGQ_RS03015 or WP_000006621.1.
- H2O + UDP-N-acetyl-alpha-D-glucosamine(2-) ⇌ N-acetyl-D-mannosamine + H+ + UDP in the cytosol. UDP-N-acetyl-D-glucosamine 2-epimerase (Hydrolysis) (EC 3.2.1.183, 5.1.3.14, 5.1.3.7), encoded by WGQ_RS03020 or WP_000866670.1.
- N-acetyl-D-mannosamine + phosphate ⇌ N-acetyl-D-mannosamine 6-phosphate(2-) + H2O in the cytosol. N-Acetyl-D-mannosamine 6-phosphate hydrolase, encoded by WP_001299673.1.
- UDP-N-acetyl-alpha-D-glucosamine(2-) ⇌ UDP-N-acetyl-D-galactosamine(2-) in the cytosol. UDP-N-Acetylglucosamine 4-Epimerase (EC 5.1.3.7), encoded by WGQ_RS17875 or (WP_001265438.1 or WGQ_RS17875 or WGQ_RS11395).
- (R)-3-Hydroxytetradecanoyl-[acyl-carrier protein] + UDP-N-acetyl-alpha-D-glucosamine(2-) ⇌ acyl carrier protein + UDP-3-O-(3-hydroxytetradecanoyl)-N-acetylglucosamine in the cytosol. UDP-N-acetylglucosamine acyltransferase (EC 2.3.1.129), encoded by WGQ_RS20980 or WP_000565966.1.
- Phosphoenolpyruvate + UDP-N-acetyl-alpha-D-glucosamine(2-) ⇌ phosphate + UDP-N-acetyl-3-O-(1-carboxyvinyl)-D-glucosamine in the cytosol. UDP-N-acetylglucosamine 1-carboxyvinyltransferase (EC 2.5.1.7), encoded by WP_000357259.1 or WGQ_RS05860.
- N-acetyl-D-glucosamine 6-phosphate(2-) + H2O → Acetate + D-Glucosamine 6-phosphate in the cytosol. N-Acetylglucosamine-6-Phosphate Deacetylase (EC 3.5.1.25), encoded by WGQ_RS18275 or WP_001300610.1 or WP_000271170.1.
- D-Glucosamine 6-phosphate + H2O → D-Fructose 6-phosphate + Ammonium in the cytosol. Glucosamine-6-Phosphate Deaminase (EC 3.5.99.6), encoded by WP_000766901.1 or WP_001237072.1 or WGQ_RS18270.
- D-Fructose 6-phosphate + L-glutamine → D-Glucosamine 6-phosphate + L-glutamate in the cytosol. Glutamine-Fructose-6-Phosphate Transaminase (EC 2.6.1.16), encoded by 1169365.3.3938.peg.
- N,N-diacetylchitobiose + H2O ⇌ 2 N-acetyl-D-glucosamine in the cytosol. Hexosaminidase (EC 3.2.1.52), encoded by WP_000529332.1.
- UDP-glucosamine ⇌ UDP-galactosamine in the cytosol. UDPglucosamine 4-epimerase, encoded by WGQ_RS17875 or WGQ_RS11395 or WP_001265438.1.
- ATP + D-Glucosamine → ADP + D-Glucosamine 6-phosphate + H+ in the cytosol. Hexokinase (D-Glucosamine:ATP) (EC 2.7.1.1, 2.7.1.8), encoded by WP_001208132.1 or WGQ_RS10780.

Genes: WGQ_RS21995, WP_000090611.1, WP_000816480.1, WP_000224714.1, WGQ_RS05705, WGQ_RS18275, WP_001300610.1, WP_000271170.1, WP_000529332.1, WGQ_RS05715, WP_001300570.1, WGQ_RS05720, WP_001544127.1, WP_001299673.1, WGQ_RS17875, WGQ_RS11395, WP_001265438.1, WP_000766901.1, WP_001237072.1, WGQ_RS18270, 1169365.3.3938.peg, WP_001208132.1, WGQ_RS10780, WGQ_RS03015, WP_000006621.1, WP_000866670.1, WGQ_RS03020, WGQ_RS20980, WP_000565966.1, WP_000357259.1, WGQ_RS05860, 1169365.3.3939_5_4.peg